One subsystem of Nostoc-punctiforme (paromita98/RECONSTRUCTION-OF-GENOME-SCALE-METABOLIC-MODEL), a genome-scale metabolic model of Nostoc punctiforme: 3 reactions and 1 gene.

1. 5-Methylthio-5-deoxy-D-ribose-1-phosphate ketol-isomerase, EC 5.3.1.23
   methylthioribose-1-phosphate <-> methylthioribulose-1-phosphate  (cytosol)
   Genes: NC_010628_1_6761711_6762769

2. S-methyl-5-thioribose-1-phosphate isomerase, EC 5.3.1.23
   5-Deoxyribose-1-phosphate <-> 5-deoxy-D-ribulose-1-phosphate-c0  (cytosol)
   Genes: NC_010628_1_6761711_6762769

3. 5-deoxyribulose-1-phosphate aldolase, EC 4.1.2.62
   5-deoxy-D-ribulose-1-phosphate-c0 <-> Acetaldehyde + Glycerone-phosphate  (cytosol)

Subsystem: 5'-deoxyadenosine degradation II